Bile acid metabolism in Eubacterium rectale ATCC 33656
Subsystem of AGORA 1.03 Eubacterium rectale ATCC 33656, a genome-scale metabolic model of Eubacterium rectale ATCC 33656. It holds 4 reactions and 2 genes.

- glycochenodeoxycholate + Water -> chenodeoxycholate + Glycine + proton in the extracellular space. Glycochenodeoxycholate hydrolysis by bile salt hydrolase (EC 3.5.1.24), encoded by 515619.6.peg.2464 or 515619.6.peg.2993.
- glycocholate + Water -> Cholate + Glycine + proton in the extracellular space. Glycocholate hydrolysis by bile salt hydrolase (EC 3.5.1.24), encoded by 515619.6.peg.2464 or 515619.6.peg.2993.
- Water + taurochenodeoxycholate -> chenodeoxycholate + proton + Taurine in the extracellular space. Taurochenodeoxycholate hydrolysis by bile salt hydrolase (EC 3.5.1.24, EC 3.5.1.74), encoded by 515619.6.peg.2464 or 515619.6.peg.2993.
- Water + taurocholate -> Cholate + proton + Taurine in the extracellular space. Taurocholate hydrolysis by bile salt hydrolase (EC 3.5.1.24), encoded by 515619.6.peg.2464 or 515619.6.peg.2993.